metaCycRxns (SysBioChalmers/RAVEN): CMP-2-keto-3-deoxy-D-glycero-D-galacto-nononate biosynthesis
Organism: an organism or community that the file does not name
4 reactions.

reaction | equation | compartment | EC | gene rule | PMID
ATP:D-glucose 6-phosphotransferase | ATP + D-Mannose -> ADP + D-mannose-6-phosphate + H+ | several | 2.7.1.7 | - | -
RXN-9991 | D-mannose-6-phosphate + Phosphoenolpyruvate + H2O -> 2-keto-3-deoxy-D-glycero-D-galacto-nononate 9-phosphate + Phosphate | several | 2.5.1.132 | - | -
RXN-9992 | 2-keto-3-deoxy-D-glycero-D-galacto-nononate 9-phosphate + H2O -> 2-keto-3-deoxy-D-glycero-D-galacto-nononate + Phosphate | several | 3.1.3.103 | - | -
RXN-9993 | 2-keto-3-deoxy-D-glycero-D-galacto-nononate + CTP -> CMP-2-keto-3-deoxy-D-glycero-D-galacto-nononate + PPi | several | 2.7.7.92 | - | -